One subsystem of 1768.39 (emmamglass/ProbioticsAndWomensHealth), a genome-scale metabolic model of Mycobacterium kansasii: 19 reactions and 59 genes.
The model file names no subsystems; reactions are grouped by the subsystem or pathway that their identifiers have in BiGG, VMH, KEGG or MetaCyc, so a group may be only a fragment of its pathway.
Identifiers like mkn:MKAN_09625 are KEGG genes, often of other species, which seem to stand in for this genome's matching genes.

reaction | equation | compartment | EC | gene rule | PMID
3-Hydroxyacyl-Coa Dehydrogenase (C12:0) | 3-Oxododecanoyl-CoA + NADH + H+ <=> NAD + (S)-3-Hydroxydodecanoyl-CoA | cytosol | 1.1.1.211, 1.1.1.35 | mkn:MKAN_09625 or cbw:RR42_s3042 | -
Enoyl-Coa Hydratase (C12:0) | (S)-3-Hydroxydodecanoyl-CoA <=> H2O + (2E)-Dodecenoyl-CoA | cytosol | 4.2.1.17, 4.2.1.74 | mkn:MKAN_11570 or mkn:MKAN_16660 or jaj:EKL02_06545 or mkn:MKAN_09625 or mkn:MKAN_08170 or psee:FRP1_23035 or mkn:MKAN_24845 or mkn:MKAN_13465 or mkn:MKAN_23265 or mkn:MKAN_07455 or stri:C7M71_000520 or mli:MULP_01082 or mkn:MKAN_11740 or mkn:MKAN_10935 or mkn:MKAN_09985 or mxe:MYXE_17250 or mkn:MKAN_10305 or mkn:MKAN_19500 or mkn:MKAN_08900 or mkn:MKAN_19490 or mkn:MKAN_09340 or mkn:MKAN_10100 or mkn:MKAN_13990 or mkn:MKAN_08175 or mkn:MKAN_29055 or mkn:MKAN_27170 or rbs:RHODOSMS8_02736 or dex:HWD60_13890 or mkn:MKAN_25500 or mxe:MYXE_28550 or mkn:MKAN_00875 or mkn:MKAN_18175 or vbo:CKY39_28850 or sdf:ACG33_12435 or mkn:MKAN_11935 or mkn:MKAN_16625 | -
3-Hydroxyacyl-Coa Dehydrogenase (C14:0) | 3-Oxotetradecanoyl-CoA + NADH + H+ <=> NAD + (S)-3-Hydroxytetradecanoyl-CoA | cytosol | 1.1.1.211, 1.1.1.35 | mkn:MKAN_09625 or cbw:RR42_s3042 | -
Enoyl-Coa Hydratase (C14:0) | (S)-3-Hydroxytetradecanoyl-CoA <=> H2O + (2E)-Tetradecenoyl-CoA | cytosol | 4.2.1.17, 4.2.1.74 | mkn:MKAN_11570 or mkn:MKAN_16660 or jaj:EKL02_06545 or mkn:MKAN_09625 or mkn:MKAN_08170 or psee:FRP1_23035 or mkn:MKAN_24845 or mkn:MKAN_13465 or mkn:MKAN_23265 or mkn:MKAN_07455 or stri:C7M71_000520 or mli:MULP_01082 or mkn:MKAN_11740 or mkn:MKAN_10935 or mkn:MKAN_09985 or mxe:MYXE_17250 or mkn:MKAN_10305 or mkn:MKAN_19500 or mkn:MKAN_08900 or mkn:MKAN_19490 or mkn:MKAN_09340 or mkn:MKAN_10100 or mkn:MKAN_13990 or mkn:MKAN_08175 or mkn:MKAN_29055 or mkn:MKAN_27170 or rbs:RHODOSMS8_02736 or dex:HWD60_13890 or mkn:MKAN_25500 or mxe:MYXE_28550 or mkn:MKAN_00875 or mkn:MKAN_18175 or vbo:CKY39_28850 or sdf:ACG33_12435 or mkn:MKAN_11935 or mkn:MKAN_16625 | -
3-Hydroxyacyl-Coa Dehydrogenase (C16:0) | 3-Oxopalmitoyl-CoA + NADH + H+ <=> NAD + (S)-3-Hydroxyhexadecanoyl-CoA | cytosol | 1.1.1.211, 1.1.1.35 | mkn:MKAN_09625 or cbw:RR42_s3042 | -
Enoyl-Coa Hydratase (C16:0) | (S)-3-Hydroxyhexadecanoyl-CoA <=> H2O + (2E)-Hexadecenoyl-CoA | cytosol | 4.2.1.17, 4.2.1.74 | mkn:MKAN_11570 or mkn:MKAN_16660 or jaj:EKL02_06545 or mkn:MKAN_09625 or mkn:MKAN_08170 or psee:FRP1_23035 or mkn:MKAN_24845 or mkn:MKAN_13465 or mkn:MKAN_23265 or mkn:MKAN_07455 or stri:C7M71_000520 or mli:MULP_01082 or mkn:MKAN_11740 or mkn:MKAN_10935 or mkn:MKAN_09985 or mxe:MYXE_17250 or mkn:MKAN_10305 or mkn:MKAN_19500 or mkn:MKAN_08900 or mkn:MKAN_19490 or mkn:MKAN_09340 or mkn:MKAN_10100 or mkn:MKAN_13990 or mkn:MKAN_08175 or mkn:MKAN_29055 or mkn:MKAN_27170 or rbs:RHODOSMS8_02736 or dex:HWD60_13890 or mkn:MKAN_25500 or mxe:MYXE_28550 or mkn:MKAN_00875 or mkn:MKAN_18175 or vbo:CKY39_28850 or sdf:ACG33_12435 or mkn:MKAN_11935 or mkn:MKAN_16625 | -
3-ketoacyl-CoA thiolase | CoA + 3-Oxododecanoyl-CoA <=> Acetyl-CoA + Decanoyl-CoA | cytosol | 2.3.1.16 | mkn:MKAN_09965 or mkn:MKAN_24925 or mkn:MKAN_07495 or mkn:MKAN_10280 | -
Acetyl-Coa C-Acyltransferase, Putative / 3-Ketoacyl-Coa Thiolase, Putative | Acetyl-CoA + Butyryl-CoA <=> 3-Oxohexanoyl-CoA + CoA | cytosol | 2.3.1.16, 2.3.1.9 | ntp:CRH09_19100 or mkn:MKAN_09280 or sjp:SJA_C1-02090 or mkn:MKAN_11900 or mkn:MKAN_06265 or abf:AMK58_22500 or mkn:MKAN_09630 or mkn:MKAN_11775 or reh:H16_A2148 or barc:AOA65_0022 or mkn:MKAN_09965 or mkn:MKAN_24925 or mkn:MKAN_07495 or mkn:MKAN_00595 or mkn:MKAN_10280 or mkn:MKAN_08155 or mkn:MKAN_16785 or mkn:MKAN_06115 or aab:A4R43_07105 or bhz:ACR54_02418 or amyy:YIM_20775 or mkn:MKAN_12005 | -
3-Hydroxyacyl-Coa Dehydrogenase (C6:0) | NADH + H+ + 3-Oxohexanoyl-CoA <=> NAD + (S)-Hydroxyhexanoyl-CoA | cytosol | 1.1.1.211, 1.1.1.35 | mkn:MKAN_09625 or cbw:RR42_s3042 | -
Enoyl-Coa Hydratase (C6:0) | (S)-Hydroxyhexanoyl-CoA <=> H2O + (2E)-Hexenoyl-CoA | cytosol | 4.2.1.-, 4.2.1.17, 4.2.1.74 | mkn:MKAN_11570 or mkn:MKAN_16660 or jaj:EKL02_06545 or mkn:MKAN_09625 or mkn:MKAN_08170 or psee:FRP1_23035 or mkn:MKAN_24845 or mkn:MKAN_13465 or mkn:MKAN_23265 or mkn:MKAN_07455 or stri:C7M71_000520 or mli:MULP_01082 or mkn:MKAN_11740 or mkn:MKAN_10935 or mkn:MKAN_09985 or mxe:MYXE_17250 or mkn:MKAN_10305 or mkn:MKAN_19500 or mkn:MKAN_08900 or mkn:MKAN_19490 or mkn:MKAN_09340 or mkn:MKAN_10100 or mkn:MKAN_13990 or mkn:MKAN_08175 or mkn:MKAN_29055 or mkn:MKAN_27170 or rbs:RHODOSMS8_02736 or dex:HWD60_13890 or mkn:MKAN_25500 or mxe:MYXE_28550 or mkn:MKAN_00875 or mkn:MKAN_18175 or vbo:CKY39_28850 or sdf:ACG33_12435 or mkn:MKAN_11935 or mkn:MKAN_16625 | -
3-ketoacyl-CoA thiolase | CoA + 3-Oxopalmitoyl-CoA <=> Acetyl-CoA + Myristoyl-CoA | cytosol | 2.3.1.155, 2.3.1.16 | mkn:MKAN_09965 or mkn:MKAN_24925 or mkn:MKAN_07495 or mkn:MKAN_10280 | -
Acetyl-Coa C-Acyltransferase, Putative / 3-Ketoacyl-Coa Thiolase, Putative | Acetyl-CoA + Hexanoyl-CoA <=> CoA + 3-Oxooctanoyl-CoA | cytosol | 2.3.1.16 | mkn:MKAN_09965 or mkn:MKAN_24925 or mkn:MKAN_07495 or mkn:MKAN_10280 | -
3-Hydroxyacyl-Coa Dehydrogenase (C8:0) | 3-Oxooctanoyl-CoA + NADH + H+ <=> NAD + (S)-Hydroxyoctanoyl-CoA | cytosol | 1.1.1.211, 1.1.1.35 | mkn:MKAN_09625 or cbw:RR42_s3042 | -
Enoyl-Coa Hydratase (C8:0) | (S)-Hydroxyoctanoyl-CoA <=> H2O + (2E)-Octenoyl-CoA | cytosol | 4.2.1.17, 4.2.1.74 | mkn:MKAN_11570 or mkn:MKAN_16660 or jaj:EKL02_06545 or mkn:MKAN_09625 or mkn:MKAN_08170 or psee:FRP1_23035 or mkn:MKAN_24845 or mkn:MKAN_13465 or mkn:MKAN_23265 or mkn:MKAN_07455 or stri:C7M71_000520 or mli:MULP_01082 or mkn:MKAN_11740 or mkn:MKAN_10935 or mkn:MKAN_09985 or mxe:MYXE_17250 or mkn:MKAN_10305 or mkn:MKAN_19500 or mkn:MKAN_08900 or mkn:MKAN_19490 or mkn:MKAN_09340 or mkn:MKAN_10100 or mkn:MKAN_13990 or mkn:MKAN_08175 or mkn:MKAN_29055 or mkn:MKAN_27170 or rbs:RHODOSMS8_02736 or dex:HWD60_13890 or mkn:MKAN_25500 or mxe:MYXE_28550 or mkn:MKAN_00875 or mkn:MKAN_18175 or vbo:CKY39_28850 or sdf:ACG33_12435 or mkn:MKAN_11935 or mkn:MKAN_16625 | -
3-ketoacyl-CoA thiolase | CoA + 3-Oxotetradecanoyl-CoA <=> Acetyl-CoA + Lauroyl-CoA | cytosol | 2.3.1.16 | mkn:MKAN_09965 or mkn:MKAN_24925 or mkn:MKAN_07495 or mkn:MKAN_10280 | -
3-ketoacyl-CoA thiolase | 3-Oxodecanoyl-CoA + CoA <=> Acetyl-CoA + Octanoyl-CoA | cytosol | 2.3.1.16 | mkn:MKAN_09965 or mkn:MKAN_24925 or mkn:MKAN_07495 or mkn:MKAN_10280 | -
3-Hydroxyacyl-Coa Dehydrogenase (C10:0) | NADH + H+ + 3-Oxodecanoyl-CoA <=> NAD + (S)-Hydroxydecanoyl-CoA | cytosol | 1.1.1.211, 1.1.1.35 | cbw:RR42_s3042 | -
Enoyl-Coa Hydratase (C10:0) | (S)-Hydroxydecanoyl-CoA <=> H2O + (2E)-Decenoyl-CoA | cytosol | 4.2.1.17, 4.2.1.74 | mkn:MKAN_11570 or mkn:MKAN_16660 or jaj:EKL02_06545 or mkn:MKAN_09625 or mkn:MKAN_08170 or psee:FRP1_23035 or mkn:MKAN_24845 or mkn:MKAN_13465 or mkn:MKAN_23265 or mkn:MKAN_07455 or stri:C7M71_000520 or mli:MULP_01082 or mkn:MKAN_11740 or mkn:MKAN_10935 or mkn:MKAN_09985 or mxe:MYXE_17250 or mkn:MKAN_10305 or mkn:MKAN_19500 or mkn:MKAN_08900 or mkn:MKAN_19490 or mkn:MKAN_09340 or mkn:MKAN_10100 or mkn:MKAN_13990 or mkn:MKAN_08175 or mkn:MKAN_29055 or mkn:MKAN_27170 or rbs:RHODOSMS8_02736 or dex:HWD60_13890 or mkn:MKAN_25500 or mxe:MYXE_28550 or mkn:MKAN_00875 or mkn:MKAN_18175 or vbo:CKY39_28850 or sdf:ACG33_12435 or mkn:MKAN_11935 or mkn:MKAN_16625 | -
(3S)-3-Hydroxyacyl-CoA hydro-lyase | (S)-3-Hydroxyacyl-CoA <=> H2O + trans-2-Enoyl-CoA | cytosol | 4.2.1.-, 4.2.1.134, 4.2.1.17 | dex:HWD60_13890 | -

Subsystem: Fatty acid elongation